AGORA2 Escherichia coli O157 H7 str 1044: genome-scale metabolic model of Escherichia coli O157 H7 str 1044 (version 2.01)
AGORA2 reconstructs the metabolism of human-associated microbes: drafts from KBase/ModelSEED refined with the DEMETER pipeline (Heinken et al. 2023, PMID 36658342).

The model has 3516 reactions, 3089 metabolites and 1287 genes. Metabolites by compartment: cytosol 1993, extracellular space 548, periplasm 548.

Subsystems (reactions, genes):
- Transport, periplasmatic: 1127, 0
- Exchange/demand reaction: 561, 109
- Glycerophospholipid metabolism: 208, 77
- Drug metabolism: 181, 5
- Fatty acid synthesis: 132, 11
- Nucleotide interconversion: 77, 73
- Arginine and proline metabolism: 44, 75
- Glycolysis/gluconeogenesis: 40, 71
- Cell wall biosynthesis: 38, 34
- Xenobiotics metabolism: 36, 39
- Pyruvate metabolism: 35, 69
- Reactions with no subsystem: 34, 23
- Phenylalanine metabolism: 33, 40
- Fructose and mannose metabolism: 32, 57
- Valine, leucine, and isoleucine metabolism: 31, 35
- Lipopolysaccharide biosynthesis: 30, 33
- Ubiquinone and other terpenoid-quinone biosynthesis: 29, 23
- Pentose phosphate pathway: 28, 45
- Methionine and cysteine metabolism: 27, 40
- Folate metabolism: 27, 31
- Pentose and glucuronate interconversions: 27, 45
- Starch and sucrose metabolism: 27, 28
- Citric acid cycle: 25, 42
- Flavonoid, isoflavonoid, and polyphenol metabolism: 24, 21
- Pyrimidine synthesis: 23, 31
- Glycine, serine, alanine, and threonine metabolism: 22, 42
- Fatty acid oxidation: 21, 21
- Vitamin B12 metabolism: 21, 12
- Lysine metabolism: 21, 21
- NAD metabolism: 20, 25
- Terpenoid backbone biosynthesis: 20, 18
- Propanoate metabolism: 18, 33
- Tryptophan metabolism: 18, 23
- Aminosugar metabolism: 18, 32
- Peptide metabolism: 18, 9
- Histidine metabolism: 17, 24
- Pyrimidine catabolism: 16, 18
- Glyoxylate and dicarboxylate metabolism: 16, 37
- Purine catabolism: 16, 21
- Miscellaneous: 16, 31
- Galactose metabolism: 15, 20
- Vitamin B6 metabolism: 14, 19
- Vitamin B2 metabolism: 14, 21
- Alanine and aspartate metabolism: 14, 19
- Purine synthesis: 13, 19
- Sphingolipid metabolism: 13, 7
- CoA synthesis: 12, 17
- Glutathione metabolism: 12, 22
- Sulfur metabolism: 12, 21
- Glutamate metabolism: 11, 22
- Thiamine metabolism: 11, 17
- Inositol phosphate metabolism: 11, 10
- Urea cycle: 9, 23
- Biotin metabolism: 9, 14
- Heme synthesis: 9, 11
- Ascorbate and aldarate metabolism: 8, 10
- Butanoate metabolism: 8, 7
- Beta-alanine metabolism: 8, 23
- N-glycan degradation: 8, 8
- Nitrogen metabolism: 8, 7
- Tyrosine metabolism: 7, 14
- Bile acid metabolism: 6, 2
- Plant polysaccharide degradation: 6, 5
- Nucleotide sugar metabolism: 6, 6
- Others: 6, 8
- Methane metabolism: 5, 6
- Cholesterol metabolism: 5, 7
- O-glycan degradation: 5, 3
- Naphthalene degradation: 5, 3
- Unassigned: 5, 9
- Aminobenzoate degradation: 4, 7
- Nucleotide salvage pathway: 4, 6
- Phenylpropanoid biosynthesis: 4, 2
- Squalene and cholesterol synthesis: 4, 7
- Geraniol degradation: 4, 8
- Vitamin A metabolism: 4, 9
- Fluorobenzoate degradation: 3, 1
- Benzoate degradation: 3, 2
- Tetrahydrobiopterin metabolism: 3, 4
- Primary amine metabolism: 3, 4
- Fatty acid biosynthesis: 3, 2
- Taurine and hypotaurine metabolism: 3, 7
- ROS detoxification: 3, 13
- Polycyclic aromatic hydrocarbon degradation: 2, 1
- Zeatin biosynthesis: 2, 2
- Toluene degradation: 2, 3
- Atrazine degradation: 2, 2
- Oxidative phosphorylation: 2, 3
- Steroid metabolism: 2, 4
- Biosynthesis of siderophore group nonribosomal peptides: 2, 3
- Polyketide sugar unit biosynthesis: 2, 2
- Diterpenoid biosynthesis: 2, 1
- tRNA Charging: 2, 3
- Bile acid synthesis: 2, 7
- Histone phosphorylation: 2, 5
- Limonene and pinene degradation: 2, 2
- Isoquinoline alkaloid biosynthesis: 2, 3
- Selenoamino acid metabolism: 2, 4
- Carbon fixation pathways in prokaryotes: 1, 4
- Transport, extracellular: 1, 0
- C5-branched dibasic acid metabolism: 1, 2
- Nicotine degradation: 1, 1
- Heparan sulfate degradation: 1, 1
- Glycosphingolipid metabolism: 1, 1
- Arachidonic acid metabolism: 1, 2
- D-Arginine and D-ornithine metabolism: 1, 2
- Cyanoamino acid metabolism: 1, 2
- CoA catabolism: 1, 2
- Lipoate metabolism: 1, 1
- Carbon fixation in photosynthetic organisms: 1, 1